Biosynthesis of amino acids - Methanobacterium paludis
KEGG pathway mew01230
Organism: Methanobacterium paludis (Prokaryotes > Archaea > Methanobacteriota > Methanobacterium)
The steps and any description are KEGG's general ones. This genome's genes are matched to them by orthology.
Class: Pathway map

[Valine/isoleucine biosynthesis, pyruvate => valine / 2-oxobutanoate => isoleucine (module M00019, complete in this genome)]
Step 1: Pyruvate => (S)-2-Acetolactate. (S)-2-Acetolactate + CO2 <=> 2 Pyruvate (R00226, EC 2.2.1.6). Catalysed by acetolactate synthase I/II/III large subunit: MSWAN_1836, MSWAN_2435; acetolactate synthase I/III small subunit: MSWAN_2434.
Step 2: (S)-2-Acetolactate <=> 3-Hydroxy-3-methyl-2-oxobutanoic acid (R05071, EC 1.1.1.86). Catalysed by ketol-acid reductoisomerase: MSWAN_2433.
Step 3: 3-Hydroxy-3-methyl-2-oxobutanoic acid => (R)-2,3-Dihydroxy-3-methylbutanoate. (R)-2,3-Dihydroxy-3-methylbutanoate + NADP+ <=> 3-Hydroxy-3-methyl-2-oxobutanoic acid + NADPH + H+ (R04440, EC 1.1.1.86). Catalysed by ketol-acid reductoisomerase: MSWAN_2433.
- Alternative to steps 2-3: (S)-2-Acetolactate => (R)-2,3-Dihydroxy-3-methylbutanoate. (R)-2,3-Dihydroxy-3-methylbutanoate + NADP+ <=> (S)-2-Acetolactate + NADPH + H+ (R04439, EC 1.1.1.86). Catalysed by ketol-acid reductoisomerase: MSWAN_2433.
Step 4: (R)-2,3-Dihydroxy-3-methylbutanoate => 3-Methyl-2-oxobutanoic acid. (R)-2,3-Dihydroxy-3-methylbutanoate <=> 3-Methyl-2-oxobutanoic acid + H2O (R04441, EC 4.2.1.9). Catalysed by dihydroxy-acid dehydratase: MSWAN_2440.
Step 5: 3-Methyl-2-oxobutanoic acid <=> L-Valine. L-Valine + 2-Oxoglutarate <=> 3-Methyl-2-oxobutanoic acid + L-Glutamate (R01214, EC 2.6.1.42). Catalysed by branched-chain amino acid aminotransferase: MSWAN_2422.
Step 6: New starting compound: 2-Oxobutanoate => (S)-2-Aceto-2-hydroxybutanoate. Pyruvate + 2-Oxobutanoate <=> (S)-2-Aceto-2-hydroxybutanoate + CO2 (R08648, EC 2.2.1.6). Catalysed by acetolactate synthase I/II/III large subunit: MSWAN_1836, MSWAN_2435; acetolactate synthase I/III small subunit: MSWAN_2434.
Step 7: (S)-2-Aceto-2-hydroxybutanoate <=> (R)-3-Hydroxy-3-methyl-2-oxopentanoate (R05069, EC 1.1.1.86). Catalysed by ketol-acid reductoisomerase: MSWAN_2433.
Step 8: (R)-3-Hydroxy-3-methyl-2-oxopentanoate => (R)-2,3-Dihydroxy-3-methylpentanoate. (R)-2,3-Dihydroxy-3-methylpentanoate + NADP+ <=> (R)-3-Hydroxy-3-methyl-2-oxopentanoate + NADPH + H+ (R05068, EC 1.1.1.86). Catalysed by ketol-acid reductoisomerase: MSWAN_2433.
Step 9: (R)-2,3-Dihydroxy-3-methylpentanoate => (S)-3-Methyl-2-oxopentanoic acid. (R)-2,3-Dihydroxy-3-methylpentanoate <=> (S)-3-Methyl-2-oxopentanoic acid + H2O (R05070, EC 4.2.1.9). Catalysed by dihydroxy-acid dehydratase: MSWAN_2440.
Step 10: (S)-3-Methyl-2-oxopentanoic acid <=> L-Isoleucine. L-Isoleucine + 2-Oxoglutarate <=> (S)-3-Methyl-2-oxopentanoic acid + L-Glutamate (R02199, EC 2.6.1.42). Catalysed by branched-chain amino acid aminotransferase: MSWAN_2422.

[Lysine biosynthesis, DAP aminotransferase pathway, aspartate => lysine (module M00527, complete in this genome)]
Step 1: L-Aspartate => 4-Phospho-L-aspartate. ATP + L-Aspartate <=> ADP + 4-Phospho-L-aspartate (R00480, EC 2.7.2.4). Catalysed by aspartate kinase: MSWAN_0727.
Step 2: 4-Phospho-L-aspartate => L-Aspartate 4-semialdehyde. L-Aspartate 4-semialdehyde + Orthophosphate + NADP+ <=> 4-Phospho-L-aspartate + NADPH + H+ (R02291, EC 1.2.1.11). Catalysed by aspartate-semialdehyde dehydrogenase: MSWAN_0731.
Step 3: L-Aspartate 4-semialdehyde => (2S,4S)-4-Hydroxy-2,3,4,5-tetrahydrodipicolinate. L-Aspartate 4-semialdehyde + Pyruvate <=> (2S,4S)-4-Hydroxy-2,3,4,5-tetrahydrodipicolinate + H2O (R10147, EC 4.3.3.7). Catalysed by 4-hydroxy-tetrahydrodipicolinate synthase: MSWAN_0728.
Step 4: (2S,4S)-4-Hydroxy-2,3,4,5-tetrahydrodipicolinate => 2,3,4,5-Tetrahydrodipicolinate. 2,3,4,5-Tetrahydrodipicolinate + NAD+ + H2O <=> (2S,4S)-4-Hydroxy-2,3,4,5-tetrahydrodipicolinate + NADH + H+ (R04198, EC 1.17.1.8). Catalysed by 4-hydroxy-tetrahydrodipicolinate reductase: MSWAN_0729. Alternatively: 2,3,4,5-Tetrahydrodipicolinate + NADP+ + H2O <=> (2S,4S)-4-Hydroxy-2,3,4,5-tetrahydrodipicolinate + NADPH + H+ (R04199, EC 1.17.1.8). Catalysed by 4-hydroxy-tetrahydrodipicolinate reductase: MSWAN_0729.
Step 5: 2,3,4,5-Tetrahydrodipicolinate => LL-2,6-Diaminoheptanedioate. LL-2,6-Diaminoheptanedioate + 2-Oxoglutarate <=> 2,3,4,5-Tetrahydrodipicolinate + L-Glutamate + H2O (R07613, EC 2.6.1.83). Catalysed by LL-diaminopimelate aminotransferase: MSWAN_1421.
Step 6: LL-2,6-Diaminoheptanedioate <=> meso-2,6-Diaminoheptanedioate (R02735, EC 5.1.1.7). Catalysed by diaminopimelate epimerase: MSWAN_2400.
Step 7: meso-2,6-Diaminoheptanedioate => L-Lysine. meso-2,6-Diaminoheptanedioate <=> L-Lysine + CO2 (R00451, EC 4.1.1.20). Catalysed by diaminopimelate decarboxylase: MSWAN_2399.

[Tryptophan biosynthesis, chorismate => tryptophan (module M00023, complete in this genome)]
Step 1: Chorismate => Anthranilate. Chorismate + Ammonia <=> Anthranilate + Pyruvate + H2O (R00985, EC 4.1.3.27). Catalysed by anthranilate synthase component I: MSWAN_0590; anthranilate synthase component II: MSWAN_0591. Alternatively: Chorismate + L-Glutamine <=> Anthranilate + Pyruvate + L-Glutamate (R00986, EC 4.1.3.27). Catalysed by anthranilate synthase component I: MSWAN_0590; anthranilate synthase component II: MSWAN_0591.
Step 2: Anthranilate => N-(5-Phospho-D-ribosyl)anthranilate. N-(5-Phospho-D-ribosyl)anthranilate + Diphosphate <=> Anthranilate + 5-Phospho-alpha-D-ribose 1-diphosphate (R01073, EC 2.4.2.18). Catalysed by anthranilate phosphoribosyltransferase: MSWAN_0596.
Step 3: N-(5-Phospho-D-ribosyl)anthranilate <=> 1-(2-Carboxyphenylamino)-1-deoxy-D-ribulose 5-phosphate (R03509, EC 5.3.1.24). Catalysed by phosphoribosylanthranilate isomerase: MSWAN_0593.
Step 4: 1-(2-Carboxyphenylamino)-1-deoxy-D-ribulose 5-phosphate => Indoleglycerol phosphate. 1-(2-Carboxyphenylamino)-1-deoxy-D-ribulose 5-phosphate <=> Indoleglycerol phosphate + CO2 + H2O (R03508, EC 4.1.1.48). Catalysed by indole-3-glycerol phosphate synthase: MSWAN_0592.
Step 5: Indoleglycerol phosphate => L-Tryptophan. L-Serine + Indoleglycerol phosphate <=> L-Tryptophan + D-Glyceraldehyde 3-phosphate + H2O (R02722, EC 4.2.1.20). Catalysed by tryptophan synthase alpha chain: MSWAN_0595; tryptophan synthase beta chain: MSWAN_0594; tryptophan synthase beta chain: MSWAN_0018.

[Ornithine biosynthesis, glutamate => ornithine (module M00028, complete in this genome)]
Step 1: L-Glutamate => N-Acetyl-L-glutamate. Acetyl-CoA + L-Glutamate <=> CoA + N-Acetyl-L-glutamate (R00259, EC 2.3.1.1). Catalysed by glutamate N-acetyltransferase / amino-acid N-acetyltransferase: MSWAN_1290.
Step 2: N-Acetyl-L-glutamate => N-Acetyl-L-glutamate 5-phosphate. ATP + N-Acetyl-L-glutamate <=> ADP + N-Acetyl-L-glutamate 5-phosphate (R02649, EC 2.7.2.8). Catalysed by acetylglutamate kinase: MSWAN_1291.
Step 3: N-Acetyl-L-glutamate 5-phosphate => N-Acetyl-L-glutamate 5-semialdehyde. N-Acetyl-L-glutamate 5-semialdehyde + Orthophosphate + NADP+ <=> N-Acetyl-L-glutamate 5-phosphate + NADPH + H+ (R03443, EC 1.2.1.38). Catalysed by N-acetyl-gamma-glutamyl-phosphate reductase: MSWAN_1294.
Step 4: N-Acetyl-L-glutamate 5-semialdehyde => N-Acetylornithine. N-Acetylornithine + 2-Oxoglutarate <=> N-Acetyl-L-glutamate 5-semialdehyde + L-Glutamate (R02283, EC 2.6.1.11). Catalysed by acetylornithine/N-succinyldiaminopimelate aminotransferase: MSWAN_2397.
Step 5: N-Acetylornithine => L-Ornithine. N-Acetylornithine + L-Glutamate <=> L-Ornithine + N-Acetyl-L-glutamate (R02282, EC 2.3.1.35). Catalysed by glutamate N-acetyltransferase / amino-acid N-acetyltransferase: MSWAN_1290.

[Isoleucine biosynthesis, pyruvate => 2-oxobutanoate (module M00535, complete in this genome)]
Step 1: Pyruvate => (R)-2-Methylmalate. Acetyl-CoA + Pyruvate + H2O <=> (R)-2-Methylmalate + CoA (R07399, EC 2.3.3.21). Catalysed by (R)-citramalate synthase: MSWAN_0292.
Step 2: (R)-2-Methylmalate => 2-Methylmaleate. (R)-2-Methylmalate <=> 2-Methylmaleate + H2O (R03896, EC 4.2.1.35). Catalysed by 3-isopropylmalate/(R)-2-methylmalate dehydratase large subunit: MSWAN_2314; 3-isopropylmalate/(R)-2-methylmalate dehydratase small subunit: MSWAN_2313.
Step 3: 2-Methylmaleate => D-erythro-3-Methylmalate. 2-Methylmaleate + H2O <=> D-erythro-3-Methylmalate (R03898, EC 4.2.1.35). Catalysed by 3-isopropylmalate/(R)-2-methylmalate dehydratase large subunit: MSWAN_2314; 3-isopropylmalate/(R)-2-methylmalate dehydratase small subunit: MSWAN_2313.
Step 4: D-erythro-3-Methylmalate => 2-Oxobutanoate. 2-Oxobutanoate + CO2 + NADH + H+ <=> D-erythro-3-Methylmalate + NAD+ (R00994, EC 1.1.1.85). Catalysed by 3-isopropylmalate dehydrogenase: MSWAN_2312.

[Pentose phosphate pathway, archaea, fructose-6P => ribose-5P (module M00580, complete in this genome)]
Step 1: D-Fructose 6-phosphate <=> D-arabino-Hex-3-ulose 6-phosphate. D-arabino-Hex-3-ulose 6-phosphate <=> D-Fructose 6-phosphate (R05339, EC 5.3.1.27). Catalysed by 6-phospho-3-hexuloisomerase: MSWAN_0109, MSWAN_0280, MSWAN_1744.
Step 2: D-arabino-Hex-3-ulose 6-phosphate <=> D-Ribulose 5-phosphate. D-Ribulose 5-phosphate + Formaldehyde <=> D-arabino-Hex-3-ulose 6-phosphate (R05338, EC 4.1.2.43). Catalysed by 3-hexulose-6-phosphate synthase: MSWAN_0326; bifunctional enzyme Fae/Hps: MSWAN_0017.
Step 3: D-Ribulose 5-phosphate <=> D-Ribose 5-phosphate. D-Ribose 5-phosphate <=> D-Ribulose 5-phosphate (R01056, EC 5.3.1.6). Catalysed by ribose 5-phosphate isomerase A: MSWAN_1215.

[Arginine biosynthesis, ornithine => arginine (module M00844, complete in this genome)]
Step 1: Carbamoyl phosphate + L-Ornithine => L-Citrulline. Carbamoyl phosphate + L-Ornithine <=> Orthophosphate + L-Citrulline (R01398, EC 2.1.3.3). Catalysed by ornithine carbamoyltransferase: MSWAN_2437.
Step 2: L-Citrulline + L-Aspartate => N-(L-Arginino)succinate. ATP + L-Citrulline + L-Aspartate <=> AMP + Diphosphate + N-(L-Arginino)succinate (R01954, EC 6.3.4.5). Catalysed by argininosuccinate synthase: MSWAN_2191.
Step 3: N-(L-Arginino)succinate => L-Arginine + Fumarate. N-(L-Arginino)succinate <=> Fumarate + L-Arginine (R01086, EC 4.3.2.1). Catalysed by argininosuccinate lyase: MSWAN_1765.

[Cysteine biosynthesis, serine => cysteine (module M00021, complete in this genome)]
Step 1: L-Serine => O-Acetyl-L-serine. L-Serine + Acetyl-CoA <=> O-Acetyl-L-serine + CoA (R00586, EC 2.3.1.30). Catalysed by serine O-acetyltransferase: MSWAN_1022, MSWAN_1344.
Step 2: O-Acetyl-L-serine + Hydrogen sulfide => L-Cysteine. O-Acetyl-L-serine + Hydrogen sulfide <=> L-Cysteine + Acetate (R00897, EC 2.5.1.47). Catalysed by cysteine synthase: MSWAN_1021.

[Histidine biosynthesis, PRPP => histidine (module M00026, partly present)]
Step 1: 5-Phospho-alpha-D-ribose 1-diphosphate => 1-(5-Phospho-D-ribosyl)-ATP. 1-(5-Phospho-D-ribosyl)-ATP + Diphosphate <=> ATP + 5-Phospho-alpha-D-ribose 1-diphosphate (R01071, EC 2.4.2.17). Catalysed by ATP phosphoribosyltransferase: MSWAN_0084.
Step 2: 1-(5-Phospho-D-ribosyl)-ATP => Phosphoribosyl-AMP. 1-(5-Phospho-D-ribosyl)-ATP + H2O <=> Phosphoribosyl-AMP + Diphosphate (R04035, EC 3.6.1.31). Catalysed by phosphoribosyl-ATP pyrophosphohydrolase: MSWAN_2107.
Step 3: Phosphoribosyl-AMP => 5-(5-Phospho-D-ribosylaminoformimino)-1-(5-phosphoribosyl)-imidazole-4-carboxamide. Phosphoribosyl-AMP + H2O <=> 5-(5-Phospho-D-ribosylaminoformimino)-1-(5-phosphoribosyl)-imidazole-4-carboxamide (R04037, EC 3.5.4.19). Catalysed by phosphoribosyl-AMP cyclohydrolase: MSWAN_1740.
Step 4: 5-(5-Phospho-D-ribosylaminoformimino)-1-(5-phosphoribosyl)-imidazole-4-carboxamide <=> N-(5'-Phospho-D-1'-ribulosylformimino)-5-amino-1-(5''-phospho-D-ribosyl)-4-imidazolecarboxamide (R04640, EC 5.3.1.16). Catalysed by phosphoribosylformimino-5-aminoimidazole carboxamide ribotide isomerase: MSWAN_0469, MSWAN_0665.
Step 5: N-(5'-Phospho-D-1'-ribulosylformimino)-5-amino-1-(5''-phospho-D-ribosyl)-4-imidazolecarboxamide => D-erythro-1-(Imidazol-4-yl)glycerol 3-phosphate. N-(5'-Phospho-D-1'-ribulosylformimino)-5-amino-1-(5''-phospho-D-ribosyl)-4-imidazolecarboxamide + L-Glutamine <=> D-erythro-1-(Imidazol-4-yl)glycerol 3-phosphate + 1-(5'-Phosphoribosyl)-5-amino-4-imidazolecarboxamide + L-Glutamate (R04558, EC 4.3.2.10). Catalysed by imidazole glycerol-phosphate synthase subunit HisF: MSWAN_2374; imidazole glycerol-phosphate synthase subunit HisH: MSWAN_0062.
Step 6: D-erythro-1-(Imidazol-4-yl)glycerol 3-phosphate => 3-(Imidazol-4-yl)-2-oxopropyl phosphate. D-erythro-1-(Imidazol-4-yl)glycerol 3-phosphate <=> 3-(Imidazol-4-yl)-2-oxopropyl phosphate + H2O (R03457, EC 4.2.1.19). Catalysed by imidazoleglycerol-phosphate dehydratase: MSWAN_0013.
Step 7: 3-(Imidazol-4-yl)-2-oxopropyl phosphate => L-Histidinol phosphate. L-Histidinol phosphate + 2-Oxoglutarate <=> 3-(Imidazol-4-yl)-2-oxopropyl phosphate + L-Glutamate (R03243, EC 2.6.1.9). Catalysed by histidinol-phosphate aminotransferase: MSWAN_0356.
Step 8: L-Histidinol phosphate => L-Histidinol. Reaction R03013. No gene is listed for this step.
Step 9: L-Histidinol => L-Histidinal. L-Histidinol + NAD+ <=> L-Histidinal + NADH + H+ (R03012, EC 1.1.1.23). Catalysed by histidinol dehydrogenase: MSWAN_0902.
Step 10: L-Histidinal => L-Histidine. L-Histidinal + H2O + NAD+ <=> L-Histidine + NADH + H+ (R01163, EC 1.1.1.23). Catalysed by histidinol dehydrogenase: MSWAN_0902.

[Methionine biosynthesis, aspartate => homoserine => methionine (module M00017, partly present)]
Step 1: L-Aspartate => 4-Phospho-L-aspartate. Reaction R00480 (MSWAN_0727), as in step 1 of module M00527.
Step 2: 4-Phospho-L-aspartate => L-Aspartate 4-semialdehyde. Reaction R02291 (MSWAN_0731), as in step 2 of module M00527.
Step 3: L-Aspartate 4-semialdehyde => L-Homoserine. L-Homoserine + NAD+ <=> L-Aspartate 4-semialdehyde + NADH + H+ (R01773, EC 1.1.1.3). Catalysed by homoserine dehydrogenase: MSWAN_1027, MSWAN_2141. Alternatively: L-Homoserine + NADP+ <=> L-Aspartate 4-semialdehyde + NADPH + H+ (R01775, EC 1.1.1.3). Catalysed by homoserine dehydrogenase: MSWAN_1027, MSWAN_2141.
Step 4: L-Homoserine => O-Succinyl-L-homoserine. Succinyl-CoA + L-Homoserine <=> CoA + O-Succinyl-L-homoserine (R01777, EC 2.3.1.46). Catalysed by homoserine O-acetyltransferase/O-succinyltransferase: MSWAN_0755, MSWAN_0997.
Step 5: O-Succinyl-L-homoserine => L-Cystathionine. Reaction R03260. No gene is listed for this step.
Step 6: From the product of step 3: L-Homoserine => O-Phospho-L-homoserine. Reaction R01771. No gene is listed for this step.
Step 7: O-Phospho-L-homoserine => L-Cystathionine. Reaction R13363. No gene is listed for this step.
Step 8: L-Cystathionine => L-Homocysteine. L-Cystathionine + H2O <=> L-Homocysteine + Ammonia + Pyruvate (R01286, EC 4.4.1.13). Catalysed by cysteine-S-conjugate beta-lyase: MSWAN_0971.
Step 9: L-Homocysteine => L-Methionine. 5-Methyltetrahydropteroyltri-L-glutamate + L-Homocysteine <=> Tetrahydropteroyltri-L-glutamate + L-Methionine (R04405, EC 2.1.1.14). Catalysed by 5-methyltetrahydropteroyltriglutamate--homocysteine methyltransferase: MSWAN_0449.

[Glycolysis, core module involving three-carbon compounds (module M00002, partly present)]
Step 1: Glycerone phosphate <=> D-Glyceraldehyde 3-phosphate. D-Glyceraldehyde 3-phosphate <=> Glycerone phosphate (R01015, EC 5.3.1.1). Catalysed by triosephosphate isomerase (TIM): MSWAN_0227.
Step 2: D-Glyceraldehyde 3-phosphate <=> 3-Phospho-D-glyceroyl phosphate. D-Glyceraldehyde 3-phosphate + Orthophosphate + NAD+ <=> 3-Phospho-D-glyceroyl phosphate + NADH + H+ (R01061, EC 1.2.1.59). Catalysed by glyceraldehyde-3-phosphate dehydrogenase (NAD(P)+) (phosphorylating): MSWAN_0266. Alternatively: D-Glyceraldehyde 3-phosphate + Orthophosphate + NADP+ <=> 3-Phospho-D-glyceroyl phosphate + NADPH + H+ (R01063, EC 1.2.1.59). Catalysed by glyceraldehyde-3-phosphate dehydrogenase (NAD(P)+) (phosphorylating): MSWAN_0266.
Step 3: 3-Phospho-D-glyceroyl phosphate <=> 3-Phospho-D-glycerate. ATP + 3-Phospho-D-glycerate <=> ADP + 3-Phospho-D-glyceroyl phosphate (R01512, EC 2.7.2.3). Catalysed by phosphoglycerate kinase: MSWAN_0228.
Step 4: 3-Phospho-D-glycerate <=> 2-Phospho-D-glycerate. 2-Phospho-D-glycerate <=> 3-Phospho-D-glycerate (R01518, EC 5.4.2.12). Catalysed by 2,3-bisphosphoglycerate-independent phosphoglycerate mutase: MSWAN_0360, MSWAN_1028.
Step 5: 2-Phospho-D-glycerate <=> Phosphoenolpyruvate. 2-Phospho-D-glycerate <=> Phosphoenolpyruvate + H2O (R00658, EC 4.2.1.11). Catalysed by enolase 1/2/3: MSWAN_1431.
Step 6: Phosphoenolpyruvate => Pyruvate. Reaction R00200. No gene is listed for this step.

[Shikimate pathway, phosphoenolpyruvate + erythrose-4P => chorismate (module M00022, partly present)]
Step 1: Phosphoenolpyruvate + D-Erythrose 4-phosphate => 2-Dehydro-3-deoxy-D-arabino-heptonate 7-phosphate. Reaction R01826. No gene is listed for this step.
Step 2: 2-Dehydro-3-deoxy-D-arabino-heptonate 7-phosphate => 3-Dehydroquinate. Reaction R03083. No gene is listed for this step.
Step 3: 3-Dehydroquinate => 3-Dehydroshikimate. 3-Dehydroquinate <=> 3-Dehydroshikimate + H2O (R03084, EC 4.2.1.10). Catalysed by 3-dehydroquinate dehydratase I: MSWAN_1728.
Step 4: 3-Dehydroshikimate => Shikimate. Shikimate + NADP+ <=> 3-Dehydroshikimate + NADPH + H+ (R02413, EC 1.1.1.25). Catalysed by shikimate dehydrogenase: MSWAN_1737.
Step 5: Shikimate => Shikimate 3-phosphate. ATP + Shikimate <=> ADP + Shikimate 3-phosphate (R02412, EC 2.7.1.71). Catalysed by shikimate kinase: MSWAN_0724.
Step 6: Shikimate 3-phosphate => 5-O-(1-Carboxyvinyl)-3-phosphoshikimate. Phosphoenolpyruvate + Shikimate 3-phosphate <=> Orthophosphate + 5-O-(1-Carboxyvinyl)-3-phosphoshikimate (R03460, EC 2.5.1.19). Catalysed by 3-phosphoshikimate 1-carboxyvinyltransferase: MSWAN_1305.
Step 7: 5-O-(1-Carboxyvinyl)-3-phosphoshikimate => Chorismate. 5-O-(1-Carboxyvinyl)-3-phosphoshikimate <=> Chorismate + Orthophosphate (R01714, EC 4.2.3.5). Catalysed by chorismate synthase: MSWAN_1069.

[Phenylalanine biosynthesis, chorismate => phenylpyruvate => phenylalanine (module M00024, partly present)]
Step 1: Chorismate <=> Prephenate (R01715, EC 5.4.99.5). Catalysed by chorismate mutase: MSWAN_0725.
Step 2: Prephenate => Phenylpyruvate. Prephenate <=> Phenylpyruvate + H2O + CO2 (R01373, EC 4.2.1.51). Catalysed by prephenate dehydratase: MSWAN_2129.
Step 3: Phenylpyruvate => L-Phenylalanine. L-Phenylalanine + 2-Oxoglutarate <=> Phenylpyruvate + L-Glutamate (R00694, EC 2.6.1.1, 2.6.1.9). Catalysed by aspartate aminotransferase: MSWAN_1534, MSWAN_1773; histidinol-phosphate aminotransferase: MSWAN_0356.

[Tyrosine biosynthesis, chorismate => HPP => tyrosine (module M00025, partly present)]
Step 1: Chorismate => Prephenate. Reaction R01715 (MSWAN_0725), as in step 1 of module M00024.
Step 2: Prephenate => 3-(4-Hydroxyphenyl)pyruvate. Prephenate + NAD+ <=> 3-(4-Hydroxyphenyl)pyruvate + CO2 + NADH + H+ (R01728, EC 1.3.1.12). Catalysed by prephenate dehydrogenase: MSWAN_0577.
Step 3: 3-(4-Hydroxyphenyl)pyruvate => L-Tyrosine. L-Tyrosine + 2-Oxoglutarate <=> 3-(4-Hydroxyphenyl)pyruvate + L-Glutamate (R00734, EC 2.6.1.1, 2.6.1.9). Catalysed by aspartate aminotransferase: MSWAN_1534, MSWAN_1773; histidinol-phosphate aminotransferase: MSWAN_0356.

[Serine biosynthesis, glycerate-3P => serine (module M00020, partly present)]
Step 1: 3-Phospho-D-glycerate <=> 3-Phosphonooxypyruvate. 3-Phospho-D-glycerate + NAD+ <=> 3-Phosphonooxypyruvate + NADH + H+ (R01513, EC 1.1.1.95). Catalysed by D-3-phosphoglycerate dehydrogenase / 2-oxoglutarate reductase: MSWAN_1957.
Step 2: 3-Phosphonooxypyruvate <=> O-Phospho-L-serine. Reaction R04173. No gene is listed for this step.
Step 3: O-Phospho-L-serine => L-Serine. O-Phospho-L-serine + H2O <=> L-Serine + Orthophosphate (R00582, EC 3.1.3.3). Catalysed by phosphoserine phosphatase: MSWAN_0564.

[Further reactions]
- N-Succinyl-2-L-amino-6-oxoheptanedioate => N-Succinyl-LL-2,6-diaminoheptanedioate. N-Succinyl-LL-2,6-diaminoheptanedioate + 2-Oxoglutarate <=> N-Succinyl-2-L-amino-6-oxoheptanedioate + L-Glutamate (R04475, EC 2.6.1.17). Catalysed by acetylornithine/N-succinyldiaminopimelate aminotransferase: MSWAN_2397.
- L-Methionine => S-Adenosyl-L-methionine. Orthophosphate + Diphosphate + S-Adenosyl-L-methionine <=> ATP + L-Methionine + H2O (R00177, EC 2.5.1.6). Catalysed by S-adenosylmethionine synthetase: MSWAN_2330.
- 2-Oxoglutarate + Acetyl-CoA => (R)-2-Hydroxybutane-1,2,4-tricarboxylate. Acetyl-CoA + H2O + 2-Oxoglutarate <=> (R)-2-Hydroxybutane-1,2,4-tricarboxylate + CoA (R00271, EC 2.3.3.14). Catalysed by methanogen homocitrate synthase: MSWAN_0569.
- (R)-2-Hydroxybutane-1,2,4-tricarboxylate => (Z)-But-1-ene-1,2,4-tricarboxylate. (R)-2-Hydroxybutane-1,2,4-tricarboxylate <=> (Z)-But-1-ene-1,2,4-tricarboxylate + H2O (R03444, EC 4.2.1.114). Catalysed by methanogen homoaconitase large subunit: MSWAN_0570; methanogen homoaconitase small subunit: MSWAN_0676.
- (Z)-But-1-ene-1,2,4-tricarboxylate => Homoisocitrate. Homoisocitrate <=> (Z)-But-1-ene-1,2,4-tricarboxylate + H2O (R04371, EC 4.2.1.114). Catalysed by methanogen homoaconitase large subunit: MSWAN_0570; methanogen homoaconitase small subunit: MSWAN_0676.
- (R)-2-Hydroxybutane-1,2,4-tricarboxylate <=> Homoisocitrate (R09720, EC 4.2.1.114). Catalysed by methanogen homoaconitase large subunit: MSWAN_0570; methanogen homoaconitase small subunit: MSWAN_0676.
- Homoisocitrate => 2-Oxoadipate. Homoisocitrate + NAD+ <=> 2-Oxoadipate + CO2 + NADH + H+ (R01934, EC 1.1.1.87). Catalysed by methanogen homoisocitrate dehydrogenase: MSWAN_1784.
- O-Phospho-L-homoserine => L-Threonine. O-Phospho-L-homoserine + H2O <=> L-Threonine + Orthophosphate (R01466, EC 4.2.3.1). Catalysed by threonine synthase: MSWAN_1748.
- D-Fructose 1,6-bisphosphate <=> D-Glyceraldehyde 3-phosphate. D-Fructose 1,6-bisphosphate <=> Glycerone phosphate + D-Glyceraldehyde 3-phosphate (R01068, EC 4.1.2.13). Catalysed by fructose 1,6-bisphosphate aldolase/phosphatase: MSWAN_1783; fructose-bisphosphate aldolase / 2-amino-3,7-dideoxy-D-threo-hept-6-ulosonate synthase: MSWAN_0907.
- L-Arogenate => L-Phenylalanine. L-Arogenate <=> L-Phenylalanine + H2O + CO2 (R00691, EC 4.2.1.51). Catalysed by prephenate dehydratase: MSWAN_2129.
- D-Ribose 5-phosphate => 5-Phospho-alpha-D-ribose 1-diphosphate. ATP + D-Ribose 5-phosphate <=> AMP + 5-Phospho-alpha-D-ribose 1-diphosphate (R01049, EC 2.7.6.1). Catalysed by ribose-phosphate pyrophosphokinase: MSWAN_0443.
- Pyruvate => Oxaloacetate. ATP + Pyruvate + HCO3- <=> ADP + Orthophosphate + Oxaloacetate (R00344, EC 6.4.1.1). Catalysed by pyruvate carboxylase subunit A: MSWAN_1474; pyruvate carboxylase subunit B: MSWAN_2016.
- 3-Methyl-2-oxobutanoic acid => alpha-Isopropylmalate. alpha-Isopropylmalate + CoA <=> Acetyl-CoA + 3-Methyl-2-oxobutanoic acid + H2O (R01213, EC 2.3.3.13). Catalysed by 2-isopropylmalate synthase: MSWAN_0022.
- alpha-Isopropylmalate => (2R,3S)-3-Isopropylmalate. (2R,3S)-3-Isopropylmalate <=> alpha-Isopropylmalate (R10170, EC 4.2.1.33). Catalysed by 3-isopropylmalate/(R)-2-methylmalate dehydratase large subunit: MSWAN_2314; 3-isopropylmalate/(R)-2-methylmalate dehydratase small subunit: MSWAN_2313.
- (2R,3S)-3-Isopropylmalate => 4-Methyl-2-oxopentanoate. (2R,3S)-3-Isopropylmalate + NAD+ <=> 4-Methyl-2-oxopentanoate + CO2 + NADH + H+ (R10052, EC 1.1.1.85). Catalysed by 3-isopropylmalate dehydrogenase: MSWAN_2312.
- L-Aspartate <=> Oxaloacetate. L-Aspartate + 2-Oxoglutarate <=> Oxaloacetate + L-Glutamate (R00355, EC 2.6.1.1). Catalysed by aspartate aminotransferase: MSWAN_1534, MSWAN_1773.
- L-Aspartate => L-Asparagine. ATP + L-Aspartate + L-Glutamine + H2O <=> AMP + Diphosphate + L-Asparagine + L-Glutamate (R00578, EC 6.3.5.4). Catalysed by asparagine synthase (glutamine-hydrolysing): MSWAN_1024, MSWAN_1376.
- L-Glutamate => L-Glutamine. ATP + L-Glutamate + Ammonia <=> ADP + Orthophosphate + L-Glutamine (R00253, EC 6.3.1.2). Catalysed by glutamine synthetase: MSWAN_0155.
- Glycine <=> L-Serine. 5,10-Methylenetetrahydrofolate + Glycine + H2O <=> Tetrahydrofolate + L-Serine (R00945, EC 2.1.2.1). Catalysed by glycine hydroxymethyltransferase: MSWAN_2322.
- O-Phospho-L-serine => L-Cysteine. O-Phospho-L-serine + Hydrogen sulfide <=> L-Cysteine + Orthophosphate (R07274, EC 2.5.1.47). Catalysed by cysteine synthase: MSWAN_1021.
- L-Histidinol => L-Histidine. L-Histidinol + 2 NAD+ + H2O <=> L-Histidine + 2 NADH + 2 H+ (R01158, EC 1.1.1.23). Catalysed by histidinol dehydrogenase: MSWAN_0902.
- L-Leucine <=> 4-Methyl-2-oxopentanoate. L-Leucine + 2-Oxoglutarate <=> 4-Methyl-2-oxopentanoate + L-Glutamate (R01090, EC 2.6.1.42). Catalysed by branched-chain amino acid aminotransferase: MSWAN_2422.

[Modules complete in this genome]
- Lysine biosynthesis, DAP aminotransferase pathway, aspartate => lysine (M00527)
- Valine/isoleucine biosynthesis, pyruvate => valine / 2-oxobutanoate => isoleucine (M00019)
- Cysteine biosynthesis, serine => cysteine (M00021)
- Tryptophan biosynthesis, chorismate => tryptophan (M00023)
- Ornithine biosynthesis, glutamate => ornithine (M00028)
- PRPP biosynthesis, ribose-5P => PRPP (M00005)
- Isoleucine biosynthesis, pyruvate => 2-oxobutanoate (M00535)
- 2-Oxocarboxylic acid chain extension, 2-oxoglutarate => 2-oxoadipate => 2-oxopimelate => 2-oxosuberate (M00608)
- Pentose phosphate pathway, archaea, fructose-6P => ribose-5P (M00580)
- Leucine biosynthesis, 2-oxoisovalerate => 2-oxoisocaproate (M00432)
- Arginine biosynthesis, ornithine => arginine (M00844)
